Galactose metabolism in Lachnoclostridium nov ERR1204062
Subsystem of AGORA2 Lachnoclostridium nov ERR1204062, a genome-scale metabolic model of Lachnoclostridium nov ERR1204062, version 2.01. It holds 4 reactions and 5 genes.
Reactions are grouped by the subsystem they have in other AGORA2 strains.

reaction | equation | compartment | EC | gene rule | PMID
GALK: Galactokinase | ATP + D-Galactose → ADP + D-galactopyranose 1-phosphate + H+ | cytoplasm | 2.7.1.6 | ERR1204062.contigs.RAST.CDS.2184 | -
GALT: Galactose-1-Phosphate Uridylyltransferase | D-galactopyranose 1-phosphate + H+ + UTP ⇌ Diphosphate + UDP-D-galactose(2-) | cytoplasm | 2.7.7.10, 2.7.7.64 | ERR1204062.contigs.RAST.CDS.1418 | -
UDPG4E: UDPglucose 4-Epimerase | UDPglucose ⇌ UDP-D-galactose(2-) | cytoplasm | 5.1.3.2 | ERR1204062.contigs.RAST.CDS.3378 or ERR1204062.contigs.RAST.CDS.185 | -
GLTPD: Galactitol-1-phosphate dehydrogenase | Galactitol 1-phosphate + NAD+ ⇌ H+ + NADH + D-Tagatose 6-phosphate | cytoplasm | 1.1.1.251 | ERR1204062.contigs.RAST.CDS.3095 | -